Pentose and glucuronate interconversions in Rhodotorula toruloides NP11
Subsystem of Rhodosporidium toruloides-GEM_v1.3.0 (SysBioChalmers/MESBcourse), a genome-scale metabolic model of Rhodotorula toruloides NP11. It holds 44 reactions and 17 genes.
The model file names no subsystems; reactions are grouped by the subsystem or pathway that their identifiers have in BiGG, VMH, KEGG or MetaCyc, so a group may be only a fragment of its pathway.

reaction | equation | compartment | EC | gene rule | PMID
alcohol dehydrogenase (glycerol, NADP) | D-glyceraldehyde + H+ + NADPH -> glycerol + NADP(+) | cytoplasm | 1.1.1.-, 1.1.1.21 | RHTO_00641 | -
L-xylulose reductase (reversible) | NADP(+) + xylitol -> L-xylulose + H+ + NADPH | cytoplasm | 1.1.1.10 | RHTO_00373 | -
arabinitol 4-dehydrogenase (reversible) | L-xylulose + H+ + NADH -> L-arabinitol + NAD | cytoplasm | 1.1.1.12 | RHTO_01629 | -
arabinitol 4-dehydrogenase | L-arabinitol + NAD -> L-xylulose + H+ + NADH | cytoplasm | 1.1.1.12 | RHTO_01629 | -
L-xylulose reductase | L-xylulose + H+ + NADPH -> NADP(+) + xylitol | cytoplasm | 1.1.1.10 | RHTO_00373 | -
xylitol dehydrogenase (D-xyulose-forming) | NAD + xylitol -> D-xylulose + H+ + NADH | cytoplasm | 1.1.1.9 | RHTO_01970 | -
xylulokinase | ATP + D-xylulose -> ADP + D-xylulose 5-phosphate + H+ | cytoplasm | 2.7.1.17 | RHTO_04556 | -
ribulose 5-phosphate 3-epimerase (reversible) | D-xylulose 5-phosphate -> D-ribulose 5-phosphate | cytoplasm | 5.1.3.1 | RHTO_05984 | -
ribulose 5-phosphate 3-epimerase | D-ribulose 5-phosphate -> D-xylulose 5-phosphate | cytoplasm | 5.1.3.1 | RHTO_05984 | -
alcohol dehydrogenase (glycerol, NADP) | D-glyceraldehyde + H+ + NADPH -> glycerol + NADP(+) | cytoplasm | 1.1.1.-, 1.1.1.21 | RHTO_03963 | -
alcohol dehydrogenase (glycerol, NADP) | D-glyceraldehyde + H+ + NADPH -> glycerol + NADP(+) | cytoplasm | 1.1.1.-, 1.1.1.21 | RHTO_06555 | -
aldehyde dehydrogenase (2-methylbutanol, NADP) | 2-methylbutanal + H+ + NADPH -> 2-methylbutanol + NADP(+) | cytoplasm | 1.1.1.-, 1.1.1.2 | RHTO_00641 | -
aldehyde dehydrogenase (2-methylbutanol, NADP) | 2-methylbutanal + H+ + NADPH -> 2-methylbutanol + NADP(+) | cytoplasm | 1.1.1.-, 1.1.1.2 | RHTO_01922 | -
aldehyde dehydrogenase (2-methylbutanol, NADP) | 2-methylbutanal + H+ + NADPH -> 2-methylbutanol + NADP(+) | cytoplasm | 1.1.1.-, 1.1.1.2 | RHTO_01930 | -
aldehyde dehydrogenase (2-methylbutanol, NADP) | 2-methylbutanal + H+ + NADPH -> 2-methylbutanol + NADP(+) | cytoplasm | 1.1.1.-, 1.1.1.2 | RHTO_03963 | -
aldehyde dehydrogenase (2-methylbutanol, NADP) | 2-methylbutanal + H+ + NADPH -> 2-methylbutanol + NADP(+) | cytoplasm | 1.1.1.-, 1.1.1.2 | RHTO_06555 | -
aldehyde dehydrogenase (2-methylbutanol, NADP) | 2-methylbutanal + H+ + NADPH -> 2-methylbutanol + NADP(+) | cytoplasm | 1.1.1.-, 1.1.1.2 | RHTO_07249 | -
aldehyde dehydrogenase (2-methylbutanol, NADP) | 2-methylbutanal + H+ + NADPH -> 2-methylbutanol + NADP(+) | cytoplasm | 1.1.1.-, 1.1.1.2 | RHTO_07889 | -
aldehyde dehydrogenase (2-phenylethanol, NADP) | H+ + NADPH + phenylacetaldehyde -> 2-phenylethanol + NADP(+) | cytoplasm | 1.1.1.2 | RHTO_01922 | -
aldehyde dehydrogenase (2-phenylethanol, NADP) | H+ + NADPH + phenylacetaldehyde -> 2-phenylethanol + NADP(+) | cytoplasm | 1.1.1.2 | RHTO_01930 | -
aldehyde dehydrogenase (2-phenylethanol, NADP) | H+ + NADPH + phenylacetaldehyde -> 2-phenylethanol + NADP(+) | cytoplasm | 1.1.1.2 | RHTO_07249 | -
aldehyde dehydrogenase (2-phenylethanol, NADP) | H+ + NADPH + phenylacetaldehyde -> 2-phenylethanol + NADP(+) | cytoplasm | 1.1.1.2 | RHTO_07889 | -
aldehyde dehydrogenase (isoamyl alcohol, NADP) | 3-methylbutanal + H+ + NADPH -> isoamylol + NADP(+) | cytoplasm | 1.1.1.2 | RHTO_01922 | -
aldehyde dehydrogenase (isoamyl alcohol, NADP) | 3-methylbutanal + H+ + NADPH -> isoamylol + NADP(+) | cytoplasm | 1.1.1.2 | RHTO_01930 | -
aldehyde dehydrogenase (isoamyl alcohol, NADP) | 3-methylbutanal + H+ + NADPH -> isoamylol + NADP(+) | cytoplasm | 1.1.1.2 | RHTO_07249 | -
aldehyde dehydrogenase (isoamyl alcohol, NADP) | 3-methylbutanal + H+ + NADPH -> isoamylol + NADP(+) | cytoplasm | 1.1.1.2 | RHTO_07889 | -
aldehyde dehydrogenase (isobutyl alcohol, NADP) | H+ + isobutyraldehyde + NADPH -> isobutanol + NADP(+) | cytoplasm | 1.1.1.2 | RHTO_01922 | -
aldehyde dehydrogenase (isobutyl alcohol, NADP) | H+ + isobutyraldehyde + NADPH -> isobutanol + NADP(+) | cytoplasm | 1.1.1.2 | RHTO_01930 | -
aldehyde dehydrogenase (isobutyl alcohol, NADP) | H+ + isobutyraldehyde + NADPH -> isobutanol + NADP(+) | cytoplasm | 1.1.1.2 | RHTO_07249 | -
aldehyde dehydrogenase (isobutyl alcohol, NADP) | H+ + isobutyraldehyde + NADPH -> isobutanol + NADP(+) | cytoplasm | 1.1.1.2 | RHTO_07889 | -
arabinose reductase | H+ + L-arabinose + NADPH -> L-arabinitol + NADP(+) | cytoplasm | 1.1.1.-, 1.1.1.21 | RHTO_00641 | -
arabinose reductase | H+ + L-arabinose + NADPH -> L-arabinitol + NADP(+) | cytoplasm | 1.1.1.-, 1.1.1.21 | RHTO_07387 | -
D-sorbitol dehydrogenase (D-fructose producing) | D-glucitol + NAD -> D-fructose + H+ + NADH | cytoplasm | 1.1.1.14 | RHTO_01629 | -
D-sorbitol dehydrogenase (D-fructose producing) | D-glucitol + NAD -> D-fructose + H+ + NADH | cytoplasm | 1.1.1.14 | RHTO_01970 | -
endopolygalacturonase | H2O + pectin -> D-galacturonate | extracellular | 3.2.1.15 | RHTO_03419 | -
L-lactaldehyde:NADP+ 1-oxidoreductase | H+ + methylglyoxal + NADPH -> (S)-lactaldehyde + NADP(+) | cytoplasm | 1.1.1.-, 1.1.1.21, 1.1.1.265, 1.1.1.283 | RHTO_00641 | -
L-lactaldehyde:NADP+ 1-oxidoreductase | H+ + methylglyoxal + NADPH -> (S)-lactaldehyde + NADP(+) | cytoplasm | 1.1.1.-, 1.1.1.21, 1.1.1.265, 1.1.1.283 | RHTO_03406 | -
L-lactaldehyde:NADP+ 1-oxidoreductase | H+ + methylglyoxal + NADPH -> (S)-lactaldehyde + NADP(+) | cytoplasm | 1.1.1.-, 1.1.1.21, 1.1.1.265, 1.1.1.283 | RHTO_03963 | -
L-sorbitol dehydrogenase (L-sorbose-producing) | L-glucitol + NAD -> H+ + L-sorbose + NADH | cytoplasm | 1.1.1.14 | RHTO_01970 | -
xylose reductase | D-xylose + H+ + NADPH -> NADP(+) + xylitol | cytoplasm | 1.1.1.-, 1.1.1.21 | RHTO_03963 | -
UTP-glucose-1-phosphate uridylyltransferase | D-glucose 1-phosphate + H+ + UTP -> diphosphate + UDP-D-glucose | cytoplasm | 2.7.7.9 | RHTO_06551 | -
UTP-glucose-1-phosphate uridylyltransferase (reversible) | diphosphate + UDP-D-glucose -> D-glucose 1-phosphate + H+ + UTP | cytoplasm | 2.7.7.9 | RHTO_06551 | -
UDP-glucose:NAD+ 6-oxidoreductase | H2O + 2 NAD + UDP-D-glucose -> UDP-D-glucuronate + 3 H+ + 2 NADH | cytoplasm | 1.1.1.22 | RHTO_00749 | -
UDP-glucose:NAD+ 6-oxidoreductase (reversible) | UDP-D-glucuronate + 3 H+ + 2 NADH -> H2O + 2 NAD + UDP-D-glucose | cytoplasm | 1.1.1.22 | RHTO_00749 | -